MetaCyc:L-tyrosine biosynthesis II in an organism or community that the file does not name
Subsystem of Model Exported from COBRA Toolbox (emilpaulitz/PCM), a genome-scale metabolic model of an organism or community that the file does not name. It holds 7 reactions and 4 genes.

reaction | equation | compartment | EC | gene rule | PMID
R00733: L-arogenate:NADP+ oxidoreductase | NADP+ + Arogenate + 0.111778 prot_G00341 → NADPH + L-Tyrosine + CO2, carbon dioxide | chloroplast | 1.3.1.78 | ATws_4_1G24570 | -
R01715: Chorismate pyruvatemutase | Chorismate + 2.43541e-05 prot_G00808 → Prephenate | chloroplast | 5.4.99.5 | ATws_4_3G37830 | -
R01715_REV: Chorismate pyruvatemutase (reversible) | Prephenate + 9.46846e-05 prot_G00808 → Chorismate | chloroplast | 5.4.99.5 | ATws_4_3G37830 | -
R01731_REV: L-arogenate:2-oxoglutarate aminotransferase (reversible) | Aspartate + Prephenate + 0.217949 prot_Q9SIE1 → Oxaloacetate + Arogenate | chloroplast | 2.6.1.57, 2.6.1.78 | At2g22250 | -
R01731: L-arogenate:2-oxoglutarate aminotransferase | Oxaloacetate + Arogenate + 0.0283333 prot_Q9SIE1 → Aspartate + Prephenate | chloroplast | 2.6.1.57, 2.6.1.78 | At2g22250 | -
R07276_REV: L-arogenate:2-oxoglutarate aminotransferase (reversible) | Glutamate + Prephenate + 0.196343 prot_G00508 → alpha-Ketoglutarate, 2-Oxoglutarate + Arogenate | chloroplast | 2.6.1.79 | ATws_4_2G21940 | -
R07276: L-arogenate:2-oxoglutarate aminotransferase | alpha-Ketoglutarate, 2-Oxoglutarate + Arogenate + 0.0589028 prot_G00508 → Glutamate + Prephenate | chloroplast | 2.6.1.79 | ATws_4_2G21940 | -